Tetrahydrobiopterin metabolism in Escherichia coli 2865200
Subsystem of AGORA2 Escherichia coli 2865200, a genome-scale metabolic model of Escherichia coli 2865200, version 2.01. It holds 3 reactions and 2 genes.

- 6,7-dihydrobiopterin + H+ + NADH → NAD+ + 5,6,7,8-tetrahydrobiopterin in the cytosol. 6, 7-Dihydropteridine Reductase (EC 1.5.1.34), encoded by EC2865200_RS21630.
- GTP + H2O → 7,8-dihydroneopterin 3-triphosphate(4-) + Formate + H+ in the cytosol. GTP Cyclohydrolase I (EC 3.5.4.16), encoded by 1116026.3.2410_1.peg.
- 6,7-dihydrobiopterin + H+ + NADPH → NADP+ + 5,6,7,8-tetrahydrobiopterin in the cytosol. NADPH:6, 7-Dihydropteridine Oxidoreductase Ec:1.5.1.34, encoded by EC2865200_RS21630.